Oxidative Phosphorylation in an organism or community that the file does not name
Subsystem of 160 (SBRG/bigg_models), a genome-scale metabolic model of an organism or community that the file does not name. It holds 40 reactions and 62 genes.

1. Cytochrome oxidase bd (ubiquinol-8: 2 protons) (periplasm)
   Ubiquinol-8 [cytosol] + 0.5 O2 [cytosol] + 2 H+ [cytosol] → H2O [cytosol] + 2 H+ [periplasm] + Ubiquinone-8 [cytosol]
   Genes: SBO_2253 and SBO_2252

2. Cytochrome oxidase bo3 (ubiquinol-8: 4 protons) (periplasm)
   Ubiquinol-8 [cytosol] + 4 H+ [cytosol] + 0.5 O2 [cytosol] → Ubiquinone-8 [cytosol] + 4 H+ [periplasm] + H2O [cytosol]
   Genes: SBO_0323 and SBO_0324 and SBO_0325 and SBO_0326

3. Formate dehydrogenase (quinone-8) (periplasm)
   Ubiquinone-8 [cytosol] + Formate [periplasm] + 2 H+ [cytosol] → Ubiquinol-8 [cytosol] + CO2 [periplasm] + H+ [periplasm]
   Genes: (SBO_3906 and SBO_3907 and SBO_1583) or (SBO_1583 and SBO_1582 and SBO_1581)

4. Glycerol-3-phosphate dehydrogenase (ubiquinone-8)
   Ubiquinone-8 + Glycerol 3-phosphate → Dihydroxyacetone phosphate + Ubiquinol-8  (cytosol)
   Genes: (SBO_2053 and SBO_2052 and SBO_2051) or SBO_3414

5. Glucose dehydrogenase (ubiquinone-8 as acceptor) (periplasm)
   D-Glucose [periplasm] + H2O [periplasm] + Ubiquinone-8 [cytosol] → Ubiquinol-8 [cytosol] + H+ [periplasm] + D-Gluconate [periplasm]
   Genes: SBO_0113 or SBO_0733

6. Hydrogenase (ubiquinone-8: 2 protons) (periplasm)
   Ubiquinone-8 [cytosol] + H2 [cytosol] + 2 H+ [cytosol] → Ubiquinol-8 [cytosol] + 2 H+ [periplasm]
   Genes: (SBO_2259 and SBO_2258 and SBO_2257) or (SBO_2869 and SBO_2868 and SBO_2867 and SBO_2866)

7. L-LACD2
   L-Lactate + Ubiquinone-8 → Pyruvate + Ubiquinol-8  (cytosol)
   Genes: SBO_3610

8. Pyruvate oxidase
   Ubiquinone-8 + Pyruvate + H2O → Ubiquinol-8 + CO2 + Acetate  (cytosol)
   Genes: SBO_0804

9. D-lactate dehydrogenase
   Ubiquinone-8 + D-Lactate → Ubiquinol-8 + Pyruvate  (cytosol)
   Genes: SBO_1011

10. NADH dehydrogenase (ubiquinone-8 & 3 protons) (periplasm), EC 1.6.5.3
   Ubiquinone-8 [cytosol] + NADH [cytosol] + 4 H+ [cytosol] → Ubiquinol-8 [cytosol] + NAD+ [cytosol] + 3 H+ [periplasm]
   Genes: SBO_2309 and SBO_2310 and SBO_2311 and SBO_2312 and SBO_2313 and SBO_2314 and SBO_2315 and SBO_2316 and SBO_2317 and SBO_2318 and SBO_2319 and SBO_2320 and SBO_2321

11. NADH dehydrogenase (ubiquinone-8 )
   H+ + NADH + Ubiquinone-8 → Ubiquinol-8 + NAD+  (cytosol)
   Genes: SBO_1952

12. NADPH Quinone Reductase (Ubiquinone-8)
   Ubiquinone-8 + NADPH + H+ → Ubiquinol-8 + NADP+  (cytosol)
   Genes: SBO_2886

13. NAD transhydrogenase, EC 1.6.1.1, 1.6.1.2, 1.6.1.3
   NAD+ + NADPH → NADH + NADP+  (cytosol)
   Genes: SBO_3981 or (SBO_1534 and SBO_1533)

14. Nitrate reductase (Ubiquinol-8) (periplasm)
   Ubiquinol-8 [cytosol] + Nitrate [cytosol] + 2 H+ [cytosol] → Nitrite [cytosol] + 2 H+ [periplasm] + Ubiquinone-8 [cytosol] + H2O [cytosol]
   Genes: SBO_1842 and SBO_1841 and SBO_1840 and SBO_1839

15. Nitrite Reductase (NADH), EC 1.7.1.15, 1.7.1.4
   Nitrite + 3 NADH + 5 H+ → 2 H2O + 3 NAD+ + Ammonium  (cytosol)
   Genes: SBO_3347 and SBO_3348

16. PPK2r
   ATP + Diphosphate ⇌ Inorganic triphosphate + ADP  (cytosol)
   Genes: SBO_2522

17. PPKr
   ATP + Phosphate ⇌ ADP + Diphosphate  (cytosol)
   Genes: SBO_2522

18. Quinol monooxygenase (Ubiquinol-8)
   Ubiquinol-8 + 2 O2 → Ubiquinone-8 + 2 Superoxide anion + 2 H+  (cytosol)
   Genes: SBO_2887

19. Succinate dehydrogenase (irreversible)
   Ubiquinone-8 + Succinate → Ubiquinol-8 + Fumarate  (cytosol)
   Genes: SBO_0579 and SBO_0580 and SBO_0581 and SBO_0582

20. NAD(P) transhydrogenase (periplasm), EC 1.6.1.1
   NADP+ [cytosol] + NADH [cytosol] + 2 H+ [periplasm] → NAD+ [cytosol] + NADPH [cytosol] + 2 H+ [cytosol]
   Genes: SBO_1534 and SBO_1533

21. Thioredoxin reductase (NADPH), EC 1.6.4.5, 1.8.1.9
   Oxidized thioredoxin + NADPH + H+ → Reduced thioredoxin + NADP+  (cytosol)
   Genes: (SBO_3791 and SBO_0821) or (SBO_0821 and SBO_2614)

22. Cytochrome oxidase bd (menaquinol-8: 2 protons) (periplasm)
   0.5 O2 [cytosol] + 2 H+ [cytosol] + Menaquinol 8 [cytosol] → H2O [cytosol] + Menaquinone 8 [cytosol] + 2 H+ [periplasm]
   Genes: SBO_2253 and SBO_2252

23. Formate Dehydrogenase (menaquinone-8) (periplasm)
   Menaquinone 8 [cytosol] + Formate [periplasm] + 2 H+ [cytosol] → Menaquinol 8 [cytosol] + CO2 [periplasm] + H+ [periplasm]
   Genes: (SBO_1583 and SBO_1582 and SBO_1581) or (SBO_3906 and SBO_3907 and SBO_1583)

24. Dimethyl sulfoxide reductase (Menaquinol 8) (periplasm)
   Menaquinol 8 [cytosol] + Dimethyl sulfoxide [periplasm] → H2O [periplasm] + Menaquinone 8 [cytosol] + Dimethyl sulfide [periplasm]
   Genes: torZ and torY

25. Glycerol-3-phosphate dehydrogenase (menaquinone-8)
   Menaquinone 8 + Glycerol 3-phosphate → Dihydroxyacetone phosphate + Menaquinol 8  (cytosol)
   Genes: SBO_2053 and SBO_2052 and SBO_2051

26. Nitrate reductase (Menaquinol-8) (periplasm)
   Nitrate [cytosol] + Menaquinol 8 [cytosol] + 2 H+ [cytosol] → Nitrite [cytosol] + Menaquinone 8 [cytosol] + 2 H+ [periplasm] + H2O [cytosol]
   Genes: SBO_1842 and SBO_1841 and SBO_1840 and SBO_1839

27. Hydrogenase (menaquinone8: 2 protons) (periplasm)
   Menaquinone 8 [cytosol] + 2 H+ [cytosol] + H2 [cytosol] → 2 H+ [periplasm] + Menaquinol 8 [cytosol]
   Genes: (SBO_2259 and SBO_2258 and SBO_2257) or (SBO_2869 and SBO_2868 and SBO_2867 and SBO_2866)

28. Quinol monooxygenase (menaquinol 8)
   Menaquinol 8 + 2 O2 → Menaquinone 8 + 2 H+ + 2 Superoxide anion  (cytosol)
   Genes: SBO_2887

29. L-LACD3
   L-Lactate + Menaquinone 8 → Pyruvate + Menaquinol 8  (cytosol)
   Genes: SBO_3610

30. Trimethylamine N-oxide reductase (menaquinol 8) (periplasm)
   Menaquinol 8 [cytosol] + Trimethylamine N-oxide [periplasm] + H+ [periplasm] → trimethylamine [periplasm] + Menaquinone 8 [cytosol] + H2O [periplasm]
   Genes: torZ and torY

31. NADH dehydrogenase (menaquinone-8 & 0 protons)
   Menaquinone 8 + NADH + H+ → NAD+ + Menaquinol 8  (cytosol)
   Genes: SBO_1952

32. NADH dehydrogenase (menaquinone-8 & 3 protons) (periplasm), EC 1.6.5.3
   Menaquinone 8 [cytosol] + NADH [cytosol] + 4 H+ [cytosol] → Menaquinol 8 [cytosol] + NAD+ [cytosol] + 3 H+ [periplasm]
   Genes: SBO_2309 and SBO_2310 and SBO_2311 and SBO_2312 and SBO_2313 and SBO_2314 and SBO_2315 and SBO_2316 and SBO_2317 and SBO_2318 and SBO_2319 and SBO_2320 and SBO_2321

33. NADPH Quinone Reductase (Menaquinone-8)
   Menaquinone 8 + NADPH + H+ → Menaquinol 8 + NADP+  (cytosol)
   Genes: SBO_2886

34. Dimethyl sulfoxide reductase (Demethylmenaquinol 8) (periplasm)
   Dimethyl sulfoxide [periplasm] + 2-Demethylmenaquinol 8 [cytosol] → H2O [periplasm] + Dimethyl sulfide [periplasm] + 2-Demethylmenaquinone 8 [cytosol]
   Genes: torZ and torY

35. Glycerol-3-phosphate dehydrogenase (demethylmenaquinone-8), EC 1.1.99.5
   Glycerol 3-phosphate + 2-Demethylmenaquinone 8 → Dihydroxyacetone phosphate + 2-Demethylmenaquinol 8  (cytosol)
   Genes: SBO_2053 and SBO_2052 and SBO_2051

36. Trimethylamine N-oxide reductase (demethylmenaquinol 8) (periplasm)
   Trimethylamine N-oxide [periplasm] + H+ [periplasm] + 2-Demethylmenaquinol 8 [cytosol] → H2O [periplasm] + trimethylamine [periplasm] + 2-Demethylmenaquinone 8 [cytosol]
   Genes: torZ and torY

37. Hydrogenase (Demethylmenaquinone-8: 2 protons) (periplasm), EC 1.18.99.1
   H2 [cytosol] + 2-Demethylmenaquinone 8 [cytosol] + 2 H+ [cytosol] → 2 H+ [periplasm] + 2-Demethylmenaquinol 8 [cytosol]
   Genes: (SBO_2259 and SBO_2258 and SBO_2257) or (SBO_2869 and SBO_2868 and SBO_2867 and SBO_2866)

38. NADH dehydrogenase (demethylmenaquinone-8 & 3 protons) (periplasm), EC 1.6.5.3
   4 H+ [cytosol] + NADH [cytosol] + 2-Demethylmenaquinone 8 [cytosol] → 2-Demethylmenaquinol 8 [cytosol] + 3 H+ [periplasm] + NAD+ [cytosol]
   Genes: SBO_2309 and SBO_2310 and SBO_2311 and SBO_2312 and SBO_2313 and SBO_2314 and SBO_2315 and SBO_2316 and SBO_2317 and SBO_2318 and SBO_2319 and SBO_2320 and SBO_2321

39. NADH dehydrogenase (demethylmenaquinone-8 & 0 protons)
   NADH + 2-Demethylmenaquinone 8 + H+ → NAD+ + 2-Demethylmenaquinol 8  (cytosol)
   Genes: SBO_1952

40. NADPH Quinone Reductase (2-Demethylmenaquinone-8)
   NADPH + H+ + 2-Demethylmenaquinone 8 → 2-Demethylmenaquinol 8 + NADP+  (cytosol)
   Genes: SBO_2886